m9-EX_glyc_e:5.0Context_Model (extrevaro/e-merlin): Lipopolysaccharide Biosynthesis / Recycling
Organism: Escherichia coli str. K-12 substr. MG1655
37 reactions and 39 genes.
The model file names no subsystems; reactions are grouped by the subsystem or pathway that their identifiers have in BiGG, VMH, KEGG or MetaCyc, so a group may be only a fragment of its pathway.

1. 3-deoxy -D-manno-octulosonic -acid 8-phosphate synthase (KDOPS), EC 2.5.1.55
   D-Arabinose 5-phosphate + H2O + Phosphoenolpyruvate → Phosphate + 3-Deoxy-D-manno-octulosonate 8-phosphate  (cytosol)
   Genes: kdsA

2. 3-deoxy-manno-octulosonate-8-phosphatase (KDOPP), EC 3.1.3.45
   H2O + 3-Deoxy-D-manno-octulosonate 8-phosphate → Phosphate + 3-Deoxy-D-manno-2-octulosonate  (cytosol)
   Genes: kdsC

3. 3-deoxy-manno-octulosonate cytidylyltransferase (KDOCT2), EC 2.7.7.38
   CTP C9H12N3O14P3 + 3-Deoxy-D-manno-2-octulosonate → CMP-3-deoxy-D-manno-octulosonate + Diphosphate  (cytosol)
   Genes: kdsB

4. 3-deoxy-D-manno-octulosonic acid transferase (MOAT), EC 2.4.99.12
   CMP-3-deoxy-D-manno-octulosonate + 2,3,2'3'-Tetrakis(beta-hydroxymyristoyl)-D-glucosaminyl-1,6-beta-D-glucosamine 1,4'-bisphosphate → CMP C9H12N3O8P + H+ + KDO-lipid IV(A)  (cytosol)
   Genes: waaA

5. 3-deoxy-D-manno-octulosonic acid transferase (MOAT2), EC 2.4.99.13
   CMP-3-deoxy-D-manno-octulosonate + KDO-lipid IV(A) → CMP C9H12N3O8P + H+ + KDO(2)-lipid IV(A)  (cytosol)
   Genes: waaA

6. Endotoxin Synthesis (lauroyl transferase) (EDTXS1), EC 2.3.1.241
   Dodecanoyl-ACP (n-C12:0ACP) + KDO(2)-lipid IV(A) → Acyl carrier protein + KDO(2)-lipid IV(A) with laurate  (cytosol)
   Genes: lpxL

7. UDP-N-acetylglucosamine acyltransferase (UAGAAT), EC 2.3.1.129
   (R)-3-Hydroxytetradecanoyl-[acyl-carrier protein] + UDP-N-acetyl-D-glucosamine ⇌ Acyl carrier protein + UDP-3-O-(3-hydroxytetradecanoyl)-N-acetylglucosamine  (cytosol)
   Genes: lpxA and acpP

8. UDP-3-O-acetylglucosamine deacetylase (UHGADA), EC 3.5.1.108
   H2O + UDP-3-O-(3-hydroxytetradecanoyl)-N-acetylglucosamine → Acetate + UDP-3-O-(3-hydroxytetradecanoyl)-D-glucosamine  (cytosol)
   Genes: lpxC

9. UDP-3-O-(3-hydroxymyristoyl)glucosamine acyltransferase (U23GAAT), EC 2.3.1.191
   (R)-3-Hydroxytetradecanoyl-[acyl-carrier protein] + UDP-3-O-(3-hydroxytetradecanoyl)-D-glucosamine → Acyl carrier protein + H+ + UDP-2,3-bis(3-hydroxytetradecanoyl)glucosamine  (cytosol)
   Genes: lpxD

10. Lipid A disaccaride synthase (LPADSS), EC 2.4.1.182
   2,3-Bis(3-hydroxytetradecanoyl)-beta-D-glucosaminyl 1-phosphate + UDP-2,3-bis(3-hydroxytetradecanoyl)glucosamine → Lipid A Disaccharide + H+ + UDP C9H11N2O12P2  (cytosol)
   Genes: lpxB

11. Tetraacyldisaccharide 4'kinase (TDSK), EC 2.7.1.130
   ATP C10H12N5O13P3 + Lipid A Disaccharide → ADP C10H12N5O10P2 + 2,3,2'3'-Tetrakis(beta-hydroxymyristoyl)-D-glucosaminyl-1,6-beta-D-glucosamine 1,4'-bisphosphate + H+  (cytosol)
   Genes: lpxK

12. UDP-sugar hydrolase (USHD), EC 3.6.1.54
   H2O + UDP-2,3-bis(3-hydroxytetradecanoyl)glucosamine → 2,3-Bis(3-hydroxytetradecanoyl)-beta-D-glucosaminyl 1-phosphate + 2 H+ + UMP C9H11N2O9P  (cytosol)
   Genes: lpxH

13. Endotoxin Synthesis (myristoyl transferase) (EDTXS2), EC 2.3.1.243
   Myristoyl-ACP (n-C14:0ACP) + KDO(2)-lipid IV(A) with laurate → Acyl carrier protein + KDO(2)-lipid (A)  (cytosol)
   Genes: lpxM

14. Heptosyltransferase I (LPS core synthesis) (HEPT1), EC 2.4
   ADP-L-glycero-D-manno-heptose + KDO(2)-lipid (A) → ADP C10H12N5O10P2 + H+ + Heptosyl-kdo2-lipidA  (cytosol)
   Genes: waaC

15. Heptosyltransferase II (LPS core synthesis) (HEPT2), EC 2
   ADP-L-glycero-D-manno-heptose + Heptosyl-kdo2-lipidA → ADP C10H12N5O10P2 + H+ + Heptosyl-heptosyl-kdo2-lipidA  (cytosol)
   Genes: waaF

16. LPS heptose kinase I (LPS core synthesis) (HEPK1)
   ATP C10H12N5O13P3 + Heptosyl-heptosyl-kdo2-lipidA → ADP C10H12N5O10P2 + H+ + Phospho-heptosyl-heptosyl-kdo2-lipidA  (cytosol)
   Genes: waaP

17. Heptosyltransferase III (LPS core synthesis) (HEPT3)
   ADP-L-glycero-D-manno-heptose + Phospho-heptosyl-heptosyl-kdo2-lipidA → ADP C10H12N5O10P2 + H+ + Heptosyl-phospho-heptosyl-heptosyl-kdo2-lipidA  (cytosol)
   Genes: waaQ

18. LPS heptose kinase II (LPS core synthesis) (HEPK2)
   ATP C10H12N5O13P3 + Heptosyl-phospho-heptosyl-heptosyl-kdo2-lipidA → ADP C10H12N5O10P2 + H+ + Phospho-heptosyl-phospho-heptosyl-heptosyl-kdo2-lipidA  (cytosol)
   Genes: waaY

19. 3-deoxy-D-manno-octulosonic acid transferase III (LPS core biosynthesis) (MOAT3C)
   CMP-3-deoxy-D-manno-octulosonate + Phospho-heptosyl-phospho-heptosyl-heptosyl-kdo2-lipidA → CMP C9H12N3O8P + H+ + Kdo-phospho-heptosyl-phospho-heptosyl-heptosyl-kdo2-lipidA  (cytosol)
   Genes: waaZ

20. Rhamnosyltransferase I (LPS core biosynthesis) (RHAT1)
   DTDP-L-rhamnose + Kdo-phospho-heptosyl-phospho-heptosyl-heptosyl-kdo2-lipidA → DTDP C10H13N2O11P2 + H+ + Inner core oligosaccharide lipid A (E coli)  (cytosol)
   Genes: waaS

21. Glucosyltransferase I (LPS core synthesis) (GLCTR1)
   Inner core oligosaccharide lipid A (E coli) + UDPglucose → Glucosyl-inner core oligosaccharide lipid A + H+ + UDP C9H11N2O12P2  (cytosol)
   Genes: waaG

22. Galactosyltransferase I (LPS core synthesis) (GALT1)
   Glucosyl-inner core oligosaccharide lipid A + UDPglucose → Galactosyl-glucosyl-inner core oligosaccharide lipid A + H+ + UDP C9H11N2O12P2  (cytosol)
   Genes: waaB

23. Glucosyltransferase II (LPS core synthesis) (GLCTR2)
   Galactosyl-glucosyl-inner core oligosaccharide lipid A + UDPglucose → Glucosyl-galactosyl-glucosyl-inner core oligosaccharide lipid A + H+ + UDP C9H11N2O12P2  (cytosol)
   Genes: waaO

24. Glucosyltransferase III (LPS core synthesis) (GLCTR3)
   Glucosyl-galactosyl-glucosyl-inner core oligosaccharide lipid A + UDPglucose → Glucosyl-glucosyl-galactosyl-glucosyl-inner core oligosaccharide lipid A + H+ + UDP C9H11N2O12P2  (cytosol)
   Genes: waaJ

25. Heptosyltransferase IV (LPS core synthesis) (HEPT4), EC 2.4.1.56
   ADP-L-glycero-D-manno-heptose + Glucosyl-glucosyl-galactosyl-glucosyl-inner core oligosaccharide lipid A → ADP C10H12N5O10P2 + Core oligosaccharide lipid A + H+  (cytosol)
   Genes: waaU

26. Core oligosaccharide lipid A transport via ABC system (periplasm) (COLIPAabcpp)
   ATP C10H12N5O13P3 [cytosol] + Core oligosaccharide lipid A [cytosol] + H2O [cytosol] → ADP C10H12N5O10P2 [cytosol] + H+ [cytosol] + Phosphate [cytosol] + Core oligosaccharide lipid A [periplasm]
   Genes: msbA

27. Core oligosaccharide lipid A transport via ABC system (periplasm to extracellular) (COLIPAabctex)
   ATP C10H12N5O13P3 [cytosol] + H2O [cytosol] + Core oligosaccharide lipid A [periplasm] → ADP C10H12N5O10P2 [cytosol] + H+ [cytosol] + Phosphate [cytosol] + Core oligosaccharide lipid A [extracellular space]
   Genes: lptC and lptA and lptB and lptF and lptG

28. Rhamanosyl-N-acetylglucosamyl-undecaprenyl diphosphate O-acetyltransferase (LPS O16 antigen biosynthesis) (O16AT)
   Acetyl-CoA + Rhamanosyl-N-acetylglucosamyl-undecaprenyl diphosphate → O-acetyl-rhamanosyl-N-acetylglucosamyl-undecaprenyl diphosphate + CoA  (cytosol)
   Genes: wbbJ

29. Glucosyltransferase I (LPS O16 antigen biosynthesis) (O16GLCT1)
   O-acetyl-rhamanosyl-N-acetylglucosamyl-undecaprenyl diphosphate + UDPglucose → Glucosyl-O-acetyl-rhamanosyl-N-acetylglucosamyl-undecaprenyl diphosphate + H+ + UDP C9H11N2O12P2  (cytosol)
   Genes: wbbK

30. Galactofuranosyltransferase (LPS O16 antigen biosynthesis) (O16GALFT)
   Glucosyl-O-acetyl-rhamanosyl-N-acetylglucosamyl-undecaprenyl diphosphate + UDP-D-galacto-1,4-furanose → Galactofuranosyl-glucosyl-O-acetyl-rhamanosyl-N-acetylglucosamyl-undecaprenyl diphosphate + H+ + UDP C9H11N2O12P2  (cytosol)
   Genes: wbbI

31. Phosphoethanolamine transferase (c-C16:1) (PETNT161pp)
   KDO(2)-lipid (A) + Phosphatidylethanolamine (dihexadec-9enoyl, n-C16:1) → 1,2-Diacyl-sn-glycerol (dihexadec-9-enoyl, n-C16:1) + Phosphoethanolamine KDO(2)-lipid (A)  (periplasm)
   Genes: eptB

32. Phosphoethanolamine transferase (c-C16:1) (PETNT181pp)
   KDO(2)-lipid (A) + Phosphatidylethanolamine (dioctadec-11-enoyl, n-C18:1) → 1,2-Diacyl-sn-glycerol (dioctadec-11-enoyl, n-C18:1) + Phosphoethanolamine KDO(2)-lipid (A)  (periplasm)
   Genes: eptB

33. Sedoheptulose 7-phosphate isomerase (S7PI), EC 5.3.1.28
   Sedoheptulose 7-phosphate → D-Glycero-D-manno-heptose 7-phosphate  (cytosol)
   Genes: gmhA

34. D-glycero-D-manno-heptose 7-phosphate kinase (GMHEPK)
   ATP C10H12N5O13P3 + D-Glycero-D-manno-heptose 7-phosphate → ADP C10H12N5O10P2 + D-Glycero-D-manno-heptose 1,7-bisphosphate + H+  (cytosol)
   Genes: hldE

35. D-glycero-D-manno-heptose 1,7-bisphosphate phosphatase (GMHEPPA)
   D-Glycero-D-manno-heptose 1,7-bisphosphate + H2O → D-Glycero-D-manno-heptose 1-phosphate + Phosphate  (cytosol)
   Genes: gmhB

36. D-glycero-D-manno-hepose 1-phosphate adenyltransferase (GMHEPAT), EC 2.7.7.70
   ATP C10H12N5O13P3 + D-Glycero-D-manno-heptose 1-phosphate + H+ → ADP-D-glycero-D-manno-heptose + Diphosphate  (cytosol)
   Genes: hldE

37. ADP-D-glycero-D-manno-heptose epimerase (AGMHE), EC 5.1.3.20
   ADP-D-glycero-D-manno-heptose → ADP-L-glycero-D-manno-heptose  (cytosol)
   Genes: rfaD

Genes: rfaD, msbA, lptC, lptA, lptB, lptF, lptG, lpxL, lpxM, waaG, waaO, waaB, waaJ, hldE, waaP, gmhB, waaY, waaC, waaF, waaQ, waaU, kdsB, kdsC, kdsA, lpxB, waaA, waaZ, wbbJ, wbbI, wbbK, eptB, gmhA, lpxK, lpxD, lpxA, acpP, lpxH, waaS, lpxC